One subsystem of Path2Models BMID000000140941, a genome-scale metabolic model of Clostridium tetani (strain Massachusetts / E88): 21 reactions and 18 genes.
The model assigns no subsystems; reactions are grouped by the KEGG pathway of their KEGG reaction, so a group may be only a fragment of its pathway. Arrows are two-way because the pipeline did not curate directions.

- H(+) + hydrogen peroxide + Iminoaspartate <-> dioxygen + L-aspartate(1-) in the intracellular. L-aspartate:oxygen oxidoreductase (EC 1.4.3.16), encoded by MetaCyc_GJAM_1403_MONOMER.
- Iminoaspartate + glycerone phosphate <-> 2 H2O + quinolinate(2-) + phosphate in the intracellular. glycerone phosphate:iminosuccinate alkyltransferase (cyclizing) (EC 2.5.1.72), no gene assigned.
- 2 H(+) + 5-phosphoribosyl diphosphate + quinolinate(2-) <-> diphosphate(3-) + CO(2) + nicotinate beta-D-ribonucleotide in the intracellular. Nicotinate-nucleotide:pyrophosphate phosphoribosyltransferase (carboxylating) (EC 2.4.2.19), no gene assigned.
- H2O + deamido-NAD(2-) <-> 2 H(+) + AMP + nicotinate beta-D-ribonucleotide in the intracellular. Deamino-NAD+ nucleotidohydrolase (EC 3.6.1.22, 3.6.1.9), encoded by CTC_RS00075.
- nicotinate beta-D-ribonucleotide + H2O <-> beta-D-ribosylnicotinate + phosphate in the intracellular. Nicotinate D-ribonucleotide phosphohydrolase (EC 3.1.3.5), encoded by surE.
- H(+) + nicotinate + alpha-D-ribose 1-phosphate(2-) <-> beta-D-ribosylnicotinate + phosphate in the intracellular. Nicotinate D-ribonucleoside:orthophosphate ribosyltransferase (EC 2.4.2.1), encoded by deoD or CTC_RS07935.
- H(+) + nicotinate beta-D-ribonucleotide + ATP <-> diphosphate(3-) + deamido-NAD(2-) in the intracellular. ATP:nicotinamide-nucleotide adenylyltransferase (EC 2.7.7.1, 2.7.7.18), encoded by nadD or MetaCyc_GJAM_1886_MONOMER.
- H2O + ATP + deamido-NAD(2-) + L-glutamine zwitterion <-> H(+) + diphosphate(3-) + AMP + NAD(+) + L-glutamate in the intracellular. Deamido-NAD+:L-glutamine amido-ligase (AMP-forming) (EC 6.3.1.5, 6.3.5.1), encoded by CTC_RS03375 or MetaCyc_GJAM_610_MONOMER.
- H2O + NAD(+) <-> 2 H(+) + AMP + beta-nicotinamide D-ribonucleotide in the intracellular. NAD+ phosphohydrolase (EC 3.6.1.22, 3.6.1.9, 6.5.1.2), encoded by CTC_RS00075 or MetaCyc_GJAM_13_MONOMER.
- H(+) + ATP + beta-nicotinamide D-ribonucleotide <-> diphosphate(3-) + NAD(+) in the intracellular. ATP:nicotinamide-nucleotide adenylyltransferase (EC 2.7.7.1, 2.7.7.18), encoded by nadD.
- H(+) + NADP(+) + ADP <-> ATP + NAD(+) in the intracellular. ATP:NAD+ 2'-phosphotransferase (EC 2.7.1.23), encoded by CTC_RS08180 or MetaCyc_GJAM_1450_MONOMER.
- H(+) + diphosphate(3-) + AMP + NAD(+) <-> NH4(+) + ATP + deamido-NAD(2-) in the intracellular. deamido-NAD+:ammonia ligase (AMP-forming) (EC 6.3.1.5, 6.3.5.1), encoded by CTC_RS03375 or MetaCyc_GJAM_610_MONOMER.
- H2O + nicotinamide <-> NH4(+) + nicotinate in the intracellular. Nicotinamide amidohydrolase (EC 3.5.1.19), encoded by CTC_RS03490 or MetaCyc_GJAM_630_MONOMER.
- H(+) + nicotinate + 5-phosphoribosyl diphosphate <-> diphosphate(3-) + nicotinate beta-D-ribonucleotide in the intracellular. Nicotinate D-ribonucleotide:diphosphate phosphoribosyltransferase (EC 2.4.2.11), encoded by CTC_RS04945 or MetaCyc_GJAM_898_MONOMER.
- H2O + beta-nicotinamide D-ribonucleotide <-> NH4(+) + nicotinate beta-D-ribonucleotide in the intracellular. Nicotinamide-D-ribonucleotide amidohydrolase (EC 3.5.1.42), encoded by MetaCyc_GJAM_314_MONOMER.
- NADPH + NAD(+) <-> NADH(2-) + NADP(+) in the intracellular. NADPH:NAD+ oxidoreductase (EC 1.6.1.1, 1.6.1.2), encoded by CTC_RS08180.
- H2O + NADP(+) <-> NAD(+) + phosphate in the intracellular. NADP+ 2'-phosphohydrolase (EC 3.1.3.-), no gene assigned.
- H2O + NAD(+) <-> H(+) + nicotinamide + ADP-D-ribose in the intracellular. NAD nucleosidase, mitochondrial (EC 3.2.2.5, 3.2.2.6, 3.5.1.-), no gene assigned.
- H(+) + nicotinamide + alpha-D-ribose 1-phosphate(2-) <-> beta-nicotinamide D-riboside + phosphate in the intracellular. N-Ribosylnicotinamide:orthophosphate ribosyltransferase (EC 2.4.2.1), encoded by deoD or CTC_RS07935.
- H2O + beta-nicotinamide D-ribonucleotide <-> beta-nicotinamide D-riboside + phosphate in the intracellular. Nicotinamide ribonucleotide phosphohydrolase (EC 3.1.3.5), encoded by surE or MetaCyc_GJAM_1831_MONOMER.
- H2O + beta-nicotinamide D-ribonucleotide <-> H(+) + nicotinamide + D-ribose 5-phosphate in the intracellular. Nicotinamide D-ribonucleotide phosphoribohydrolase (EC 3.2.2.14), no gene assigned.

Genes: CTC_RS00075, surE, deoD, CTC_RS07935, nadD, MetaCyc_GJAM_1886_MONOMER, CTC_RS03375, MetaCyc_GJAM_610_MONOMER, CTC_RS04945, MetaCyc_GJAM_898_MONOMER, CTC_RS03490, MetaCyc_GJAM_630_MONOMER, MetaCyc_GJAM_13_MONOMER, MetaCyc_GJAM_1831_MONOMER, CTC_RS08180, MetaCyc_GJAM_1450_MONOMER, MetaCyc_GJAM_314_MONOMER, MetaCyc_GJAM_1403_MONOMER

Subsystem: Nicotinate and nicotinamide metabolism